bin_010 (David-Lee86/min-com-choc): L-aspartate degradation III (anaerobic)
Organism: an organism or community that the file does not name
3 reactions and 5 genes.

- succinate [cytosol] + L-aspartate [extracellular] ⇌ L-aspartate [cytosol] + succinate [extracellular]. aspartate:succinate antiport, no gene assigned.
- L-aspartate ⇌ ammonium + fumarate in the cytosol. L-Aspartate ammonia-lyase, encoded by (bin_010_contig13_65941_66387_+) or (bin_010_contig13_66563_67384_+).
- ammonium + L-glutamate + ATP → H+ + L-glutamine + ADP + phosphate in the cytosol. L-Glutamate:ammonia ligase (ADP-forming), encoded by (bin_010_contig26_115795_116610_+) or (bin_010_contig26_115179_115742_+) or (bin_010_contig13_123263_124708_+).

Genes: bin_010_contig13_65941_66387_+, bin_010_contig13_66563_67384_+, bin_010_contig26_115795_116610_+, bin_010_contig26_115179_115742_+, bin_010_contig13_123263_124708_+